Peptidoglycan biosynthesis - Chlamydia trachomatis RC-F(s)/852
KEGG pathway cthf00550
Organism: Chlamydia trachomatis RC-F(s)/852 (Prokaryotes > Bacteria > Chlamydiota > Chlamydia)
Derived from the reference map by orthology, which does not show that the pathway is active here.
Class: Metabolism > Glycan biosynthesis and metabolism

Reactions
UDP-N-acetyl-alpha-D-glucosamine => UDP-N-acetyl-3-(1-carboxyvinyl)-D-glucosamine. Phosphoenolpyruvate + UDP-N-acetyl-alpha-D-glucosamine <=> UDP-N-acetyl-3-(1-carboxyvinyl)-D-glucosamine + Orthophosphate (R00660, EC 2.5.1.7). Catalysed by UDP-N-acetylglucosamine 1-carboxyvinyltransferase: CTRC852_02445.
UDP-N-acetyl-3-(1-carboxyvinyl)-D-glucosamine => UDP-N-acetylmuramate. UDP-N-acetylmuramate + NAD+ <=> UDP-N-acetyl-3-(1-carboxyvinyl)-D-glucosamine + NADH + H+ (R03191, EC 1.3.1.98). Catalysed by UDP-N-acetylmuramate dehydrogenase: murB (CTRC852_04655).
UDP-N-acetylmuramoyl-L-alanine => UDP-N-acetylmuramoyl-L-alanyl-D-glutamate. ATP + UDP-N-acetylmuramoyl-L-alanine + D-Glutamate <=> ADP + Orthophosphate + UDP-N-acetylmuramoyl-L-alanyl-D-glutamate (R02783, EC 6.3.2.9). Catalysed by UDP-N-acetylmuramoylalanine--D-glutamate ligase: murD (CTRC852_04260).
UDP-N-acetylmuramoyl-L-alanyl-gamma-D-glutamyl-L-lysine + D-Alanyl-D-alanine => UDPMurNAc(oyl-L-Ala-D-gamma-Glu-L-Lys-D-Ala-D-Ala). ATP + UDP-N-acetylmuramoyl-L-alanyl-gamma-D-glutamyl-L-lysine + D-Alanyl-D-alanine <=> ADP + Orthophosphate + UDPMurNAc(oyl-L-Ala-D-gamma-Glu-L-Lys-D-Ala-D-Ala) (R04573, EC 6.3.2.10). Catalysed by UDP-N-acetylmuramoyl-tripeptide--D-alanyl-D-alanine ligase: CTRC852_04250.
UDPMurNAc(oyl-L-Ala-D-gamma-Glu-L-Lys-D-Ala-D-Ala) + di-trans,poly-cis-Undecaprenyl phosphate => MurAc(oyl-L-Ala-D-gamma-Glu-L-Lys-D-Ala-D-Ala)-diphospho-undecaprenol. UDPMurNAc(oyl-L-Ala-D-gamma-Glu-L-Lys-D-Ala-D-Ala) + di-trans,poly-cis-Undecaprenyl phosphate <=> UMP + MurAc(oyl-L-Ala-D-gamma-Glu-L-Lys-D-Ala-D-Ala)-diphospho-undecaprenol (R05629, EC 2.7.8.13). Catalysed by phospho-N-acetylmuramoyl-pentapeptide-transferase: mraY (CTRC852_04255).
MurAc(oyl-L-Ala-D-gamma-Glu-L-Lys-D-Ala-D-Ala)-diphospho-undecaprenol => Undecaprenyl-diphospho-N-acetylmuramoyl-(N-acetylglucosamine)-L-alanyl-gamma-D-glutamyl-L-lysyl-D-alanyl-D-alanine. MurAc(oyl-L-Ala-D-gamma-Glu-L-Lys-D-Ala-D-Ala)-diphospho-undecaprenol + UDP-N-acetyl-alpha-D-glucosamine <=> Undecaprenyl-diphospho-N-acetylmuramoyl-(N-acetylglucosamine)-L-alanyl-gamma-D-glutamyl-L-lysyl-D-alanyl-D-alanine + UDP (R05662, EC 2.4.1.227). Catalysed by UDP-N-acetylglucosamine--N-acetylmuramyl-(pentapeptide) pyrophosphoryl-undecaprenol N-acetylglucosamine transferase: murG (CTRC852_04275).
UDP-N-acetylmuramoyl-L-alanyl-D-glutamate => UDP-N-acetylmuramoyl-L-alanyl-gamma-D-glutamyl-meso-2,6-diaminopimelate. ATP + UDP-N-acetylmuramoyl-L-alanyl-D-glutamate + meso-2,6-Diaminoheptanedioate <=> ADP + Orthophosphate + UDP-N-acetylmuramoyl-L-alanyl-gamma-D-glutamyl-meso-2,6-diaminopimelate (R02788, EC 6.3.2.13). Catalysed by UDP-N-acetylmuramoyl-L-alanyl-D-glutamate--2,6-diaminopimelate ligase: murE (CTRC852_01425).
UDP-N-acetylmuramoyl-L-alanyl-gamma-D-glutamyl-meso-2,6-diaminopimelate + D-Alanyl-D-alanine => UDP-N-acetylmuramoyl-L-alanyl-D-glutamyl-6-carboxy-L-lysyl-D-alanyl-D-alanine. ATP + UDP-N-acetylmuramoyl-L-alanyl-gamma-D-glutamyl-meso-2,6-diaminopimelate + D-Alanyl-D-alanine <=> ADP + Orthophosphate + UDP-N-acetylmuramoyl-L-alanyl-D-glutamyl-6-carboxy-L-lysyl-D-alanyl-D-alanine (R04617, EC 6.3.2.10). Catalysed by UDP-N-acetylmuramoyl-tripeptide--D-alanyl-D-alanine ligase: CTRC852_04250.
UDP-N-acetylmuramoyl-L-alanyl-D-glutamyl-6-carboxy-L-lysyl-D-alanyl-D-alanine + di-trans,poly-cis-Undecaprenyl phosphate => Undecaprenyl-diphospho-N-acetylmuramoyl-L-alanyl-D-glutamyl-meso-2,6-diaminopimeloyl-D-alanyl-D-alanine. UDP-N-acetylmuramoyl-L-alanyl-D-glutamyl-6-carboxy-L-lysyl-D-alanyl-D-alanine + di-trans,poly-cis-Undecaprenyl phosphate <=> UMP + Undecaprenyl-diphospho-N-acetylmuramoyl-L-alanyl-D-glutamyl-meso-2,6-diaminopimeloyl-D-alanyl-D-alanine (R05630, EC 2.7.8.13). Catalysed by phospho-N-acetylmuramoyl-pentapeptide-transferase: mraY.
Undecaprenyl-diphospho-N-acetylmuramoyl-L-alanyl-D-glutamyl-meso-2,6-diaminopimeloyl-D-alanyl-D-alanine => Undecaprenyl-diphospho-N-acetylmuramoyl-(N-acetylglucosamine)-L-alanyl-D-glutamyl-meso-2,6-diaminopimeloyl-D-alanyl-D-alanine. Undecaprenyl-diphospho-N-acetylmuramoyl-L-alanyl-D-glutamyl-meso-2,6-diaminopimeloyl-D-alanyl-D-alanine + UDP-N-acetyl-alpha-D-glucosamine <=> Undecaprenyl-diphospho-N-acetylmuramoyl-(N-acetylglucosamine)-L-alanyl-D-glutamyl-meso-2,6-diaminopimeloyl-D-alanyl-D-alanine + UDP (R05032, EC 2.4.1.227). Catalysed by UDP-N-acetylglucosamine--N-acetylmuramyl-(pentapeptide) pyrophosphoryl-undecaprenol N-acetylglucosamine transferase: murG.
UDP-N-acetyl-3-(1-carboxyvinyl)-D-glucosamine => UDP-N-acetylmuramate. UDP-N-acetylmuramate + NADP+ <=> UDP-N-acetyl-3-(1-carboxyvinyl)-D-glucosamine + NADPH + H+ (R03192, EC 1.3.1.98). Catalysed by UDP-N-acetylmuramate dehydrogenase: murB.
D-Alanine <=> D-Alanyl-D-alanine. ATP + 2 D-Alanine <=> ADP + Orthophosphate + D-Alanyl-D-alanine (R01150, EC 6.3.2.4). Catalysed by D-alanine-D-alanine ligase: CTRC852_04280.
trans,trans-Farnesyl diphosphate => di-trans,poly-cis-Undecaprenyl diphosphate. trans,trans-Farnesyl diphosphate + 8 Isopentenyl diphosphate <=> di-trans,poly-cis-Undecaprenyl diphosphate + 8 Diphosphate (R06447, EC 2.5.1.31). Catalysed by undecaprenyl diphosphate synthase: CTRC852_02415.

Other genes on the map
CTRC852_01430: penicillin-binding protein [K03587; EC 3.4.16.4]
CTRC852_02960: D-alanyl-D-alanine carboxypeptidase [K07258; EC 3.4.16.4]
